One subsystem of 1348662.3 (emmamglass/ProbioticsAndWomensHealth), a genome-scale metabolic model of Corynebacterium argentoratense DSM 44202: 10 reactions and 20 genes.
The model file names no subsystems; reactions are grouped by the subsystem or pathway that their identifiers have in BiGG, VMH, KEGG or MetaCyc, so a group may be only a fragment of its pathway.
Gene identifiers with a prefix, such as caz:CARG_03680, appear to be sequence matches in KEGG and can belong to other species.

- tetrahydrodipicolinate + H2O + Succinyl-CoA <-> N-Succinyl-L-2-amino-6-oxopimelate + CoA in the cytosol. Succinyl-Coa:2,3,4,5-Tetrahydropyridine-2,6-Dicarboxylate N-Succinyltransferase (EC 2.3.1.117), encoded by caz:CARG_03680 or caz:CARG_03690.
- N-Succinyl-L-2,6-diaminopimelate + 2-Oxoglutarate <-> L-Glutamate + N-Succinyl-L-2-amino-6-oxopimelate in the cytosol. N-Succinyl-L-2,6-Diaminoheptanedioate:2-Oxoglutarate Amino-Transferase (EC 2.6.1.17), encoded by caz:CARG_04360 or caz:CARG_04395 or crd:CRES_0728.
- L-2-Aminoadipate + 2-Oxoglutarate <-> L-Glutamate + 2-Oxoadipate in the cytosol. 2-Aminoadipic Aminotransferase (EC 2.6.1.39), encoded by art:Arth_4022 or abao:BEQ56_09255.
- N-Succinyl-L-2,6-diaminopimelate + H2O <-> LL-2,6-Diaminopimelate + Succinate in the cytosol. N-Succinyl-LL-2,6-diaminoheptanedioate amidohydrolase (EC 3.5.1.18), encoded by caz:CARG_03695 or sgg:SGGBAA2069_c18030.
- LL-2,6-Diaminopimelate <-> meso-2,6-Diaminopimelate in the cytosol. DAPE (EC 5.1.1.7), encoded by caz:CARG_05720.
- UDP-N-acetylmuramoyl-L-alanyl-D-glutamate + ATP + meso-2,6-Diaminopimelate -> UDP-N-acetylmuramoyl-L-alanyl-D-gamma-glutamyl-meso-2-6-diaminopimelate + ADP + Phosphate + H+ in the cytosol. Udp-N-Acetylmuramoyl-L-Alanyl-D-Glutamate:(L)-Meso-2,6-Diaminoheptanedioate Gamma-Ligase (Adp-Forming) (EC 6.3.2.13), encoded by caz:CARG_06680.
- Ala-Ala + UDP-N-acetylmuramoyl-L-alanyl-D-gamma-glutamyl-meso-2-6-diaminopimelate + ATP <-> UDP-N-acetylmuramoyl-L-alanyl-D-glutamyl-6-carboxy-L-lysyl-D-alanyl- D-alanine + ADP + Phosphate + H+ in the cytosol. UDP-N-acetylmuramoyl-L-alanyl-D-glutamyl-meso-2,6-diaminopimeloyl-D-alanyl-D-alanine synthetase (EC 6.3.2.10, 6.3.2.15), encoded by caz:CARG_06675 or halk:CUU95_12670 or slac:SKTS_14590 or hmo:HM1_1592 or noc:Noc_2865 or thu:AC731_011185.
- H+ + meso-2,6-Diaminopimelate -> L-Lysine + CO2 in the cytosol. DAP-decarboxylase (EC 4.1.1.20), encoded by caer:CSV91_01285 or caz:CARG_03880.
- NAD + tetrahydrodipicolinate <-> Dihydrodipicolinate + NADH + H+ in the cytosol. (S)-2,3,4,5-tetrahydropyridine-2,6-dicarboxylate:NAD(P)+ oxidoreductase (EC 1.3.1.26), encoded by caz:CARG_05810.
- NADP + tetrahydrodipicolinate <-> NADPH + H+ + Dihydrodipicolinate in the cytosol. (S)-2,3,4,5-tetrahydropyridine-2,6-dicarboxylate:NAD(P)+ oxidoreductase (EC 1.3.1.26), encoded by caz:CARG_05810.

Genes: caz:CARG_06675, halk:CUU95_12670, slac:SKTS_14590, hmo:HM1_1592, noc:Noc_2865, thu:AC731_011185, caz:CARG_03680, caz:CARG_03690, caz:CARG_04360, caz:CARG_04395, crd:CRES_0728, caz:CARG_03695, sgg:SGGBAA2069_c18030, caz:CARG_05720, art:Arth_4022, abao:BEQ56_09255, caz:CARG_06680, caer:CSV91_01285, caz:CARG_03880, caz:CARG_05810

Subsystem: Lysine biosynthesis